One subsystem of model_PCC7942_3HPP_SER_DEL_SOLARIS (yazid-hoblos/SOLARIS), a genome-scale metabolic model of an organism or community that the file does not name: 13 reactions and 7 genes.
The model file names no subsystems; reactions are grouped by the subsystem or pathway that their identifiers have in BiGG, VMH, KEGG or MetaCyc, so a group may be only a fragment of its pathway.

1. 1-9-Hexadecenoyl-sn-glycerol-3-phosphate O-acyltransferase (16:0) (ACP Substrate)
   1-hexadec-9-enoyl-sn-glycerol 3-phosphate + Palmitoyl-ACP (n-C16:0ACP) -> Acyl carrier protein + 1-9-Hexadecenoyl-2-Hexadecanoyl-sn-glycerol-3-phosphate  (cytosol)
   Genes: SYNPCC7942_RS07455

2. Phosphatidate phosphatase(16:1(9Z)/16:0)
   H2O + 1-9-Hexadecenoyl-2-Hexadecanoyl-sn-glycerol-3-phosphate -> 1,2-Diacyl-sn-glycerol(16:1(9Z)/16:0) + Phosphate  (cytosol)
   Genes: SYNPCC7942_RS04020

3. Diacylglycerol kinase(16:1(9Z)/16:0)
   1,2-Diacyl-sn-glycerol(16:1(9Z)/16:0) + ATP -> ADP + H+ + 1-9-Hexadecenoyl-2-Hexadecanoyl-sn-glycerol-3-phosphate  (cytosol)
   Genes: SYNPCC7942_RS02045

4. Glycerol-3-phosphate: acyl-ACP acyltransferase (18:1(9Z))
   Glycerol 3-phosphate + Cis-octadec-9-enoyl-[acyl-carrier protein] ((9Z)-n-C18:1) -> 1-octadec-9-enoyl-sn-glycerol 3-phosphate + Acyl carrier protein  (cytosol)
   Genes: SYNPCC7942_RS10435 and SYNPCC7942_RS07440

5. 1-9-Octadecenoyl-sn-glycerol-3-phosphate O-acyltransferase (16:1(9Z)) (ACP Substrate)
   1-octadec-9-enoyl-sn-glycerol 3-phosphate + Cis-hexadec-9-enoyl-[acyl-carrier protein] (n-C16:1) -> Acyl carrier protein + 1-(9Z)-octadecenoyl,2-(9Z)-hexadecenoyl-sn-glycerol 3-phosphate  (cytosol)
   Genes: SYNPCC7942_RS07455

6. Phosphatidate phosphatase(18:1(9Z)/16:1(9Z))
   H2O + 1-(9Z)-octadecenoyl,2-(9Z)-hexadecenoyl-sn-glycerol 3-phosphate -> 1,2-Diacyl-sn-glycerol (1-(9Z)-octadecenoyl,2-(9Z)-hexadecenoyl, 18:1(9Z)/16:1(9Z)) + Phosphate  (cytosol)
   Genes: SYNPCC7942_RS04020

7. Diacylglycerol kinase(18:1(9Z)/16:1(9Z))
   1,2-Diacyl-sn-glycerol (1-(9Z)-octadecenoyl,2-(9Z)-hexadecenoyl, 18:1(9Z)/16:1(9Z)) + ATP -> ADP + H+ + 1-(9Z)-octadecenoyl,2-(9Z)-hexadecenoyl-sn-glycerol 3-phosphate  (cytosol)
   Genes: SYNPCC7942_RS02045

8. 1-9-Octadecenoyl-sn-glycerol-3-phosphate O-acyltransferase (16:0) (ACP Substrate)
   1-octadec-9-enoyl-sn-glycerol 3-phosphate + Palmitoyl-ACP (n-C16:0ACP) -> Acyl carrier protein + 1-(9Z)-octadecenoyl,2-hexadecanoyl-sn-glycerol 3-phosphate  (cytosol)
   Genes: SYNPCC7942_RS07455

9. CDP-diacylglycerol synthase (18:1(9Z)/16:0)
   CTP + H+ + 1-(9Z)-octadecenoyl,2-hexadecanoyl-sn-glycerol 3-phosphate -> CDP-1-(11Z)-octadecenoyl,2-hexadecanoyl-sn-glycerol + Diphosphate  (cytosol)
   Genes: SYNPCC7942_RS02010

10. Phosphatidylglycerol phosphate synthetase (18:1(9Z)/16:0)
   CDP-1-(11Z)-octadecenoyl,2-hexadecanoyl-sn-glycerol + Glycerol 3-phosphate -> CMP + H+ + Phosphatidylglycerophosphate (1-(9Z)-octadecenoyl,2-hexadecanoyl, 18:1(9Z)/16:0)  (cytosol)
   Genes: SYNPCC7942_RS09260

11. Phosphatidylglycerol phosphate phosphatase (18:1(9Z)/16:0)
   H2O + Phosphatidylglycerophosphate (1-(9Z)-octadecenoyl,2-hexadecanoyl, 18:1(9Z)/16:0) -> Phosphatidylglycerol (1-(9Z)-octadecenoyl,2-hexadecanoyl, 18:1(9Z)/16:0) + Phosphate  (cytosol)

12. Phosphatidate phosphatase(18:1(9Z)/16:0)
   H2O + 1-(9Z)-octadecenoyl,2-hexadecanoyl-sn-glycerol 3-phosphate -> 1,2-Diacyl-sn-glycerol (1-(9Z)-octadecenoyl,2-hexadecanoyl, 18:1(9Z)/16:0) + Phosphate  (cytosol)
   Genes: SYNPCC7942_RS04020

13. Diacylglycerol kinase(18:1(9Z)/16:0)
   1,2-Diacyl-sn-glycerol (1-(9Z)-octadecenoyl,2-hexadecanoyl, 18:1(9Z)/16:0) + ATP -> ADP + H+ + 1-(9Z)-octadecenoyl,2-hexadecanoyl-sn-glycerol 3-phosphate  (cytosol)
   Genes: SYNPCC7942_RS02045

Genes: SYNPCC7942_RS07455, SYNPCC7942_RS10435, SYNPCC7942_RS07440, SYNPCC7942_RS02045, SYNPCC7942_RS09260, SYNPCC7942_RS02010, SYNPCC7942_RS04020

Subsystem: Phosphoglycerolipid metabolism